Ascorbate and aldarate metabolism in Escherichia coli 2848050
Subsystem of AGORA2 Escherichia coli 2848050, a genome-scale metabolic model of Escherichia coli 2848050, version 2.01. It holds 8 reactions and 12 genes.

reaction | equation | compartment | EC | gene rule | PMID
2DDPENTHL: 2-Dehydro-3-deoxy-L-arabinonate hydro-lyase | 2-Dehydro-3-deoxy-L-pentonate → 2,5-Dioxopentanoate + Water | cytosol | 4.2.1.43 | WP_001297803.1 or EC2848050_RS11260 | -
ASCBPL: L-ascorbate 6-phosphate lactonase | L-ascorbate-6-phosphate + Water → 3-keto-L-gulonate-6-phosphate + proton | cytosol | 3.1.1.- | EC2848050_RS23275 | -
GALCTD: galactarate dehydratase | D-Galactarate → 5-Dehydro-4-deoxy-D-glucarate + Water | cytosol | 4.2.1.42 | EC2848050_RS17650 or (EC2848050_RS11200 or WP_001226587.1 or WP_001297347.1 or EC2848050_RS21020) | -
GLCRAL: 5-dehydro-4-deoxyglucarate aldolase | 5-Dehydro-4-deoxy-D-glucarate → 2-Hydroxy-3-oxopropanoate + Pyruvate | cytosol | 4.1.2.20 | EC2848050_RS17640 | -
2DH3DGLCA: 2-dehydro-3-deoxyglucarate aldolase (EC 4.1.2.20) | 2-Hydroxy-3-oxopropanoate + Pyruvate ⇌ 2-Dehydro-3-deoxy-D-glucarate | cytosol | 4.1.2.20 | EC2848050_RS17640 | -
GLCRD: glucarate dehydratase | D-glucarate(2-) → 5-Dehydro-4-deoxy-D-glucarate + Water | cytosol | 4.2.1.40 | EC2848050_RS15625 or WP_000098238.1 | -
GLCRHL: D-glucarate hydro-lyase | D-glucarate(2-) → 2-Dehydro-3-deoxy-D-glucarate + Water | cytosol | 4.2.1.40 | WP_000098238.1 or EC2848050_RS15625 | -
LGCN14LACH: L-Gulono-1,4-lactone lactonohydrolase | L-gulono-1,4-lactone + Water ⇌ L-gulonate + proton | cytosol | - | WP_000635545.1 | -

Genes: WP_001297803.1, EC2848050_RS11260, EC2848050_RS17640, EC2848050_RS23275, EC2848050_RS17650, EC2848050_RS11200, WP_001226587.1, WP_001297347.1, EC2848050_RS21020, EC2848050_RS15625, WP_000098238.1, WP_000635545.1